Transport, extracellular in an organism or community that the file does not name
Subsystem of SRR9205657.asm1 (Gibbons-Lab/2021_microbiome_course_data), a genome-scale metabolic model of an organism or community that the file does not name. It holds 40 reactions and 32 genes.
The model file names no subsystems; reactions are grouped by the subsystem or pathway that their identifiers have in BiGG, VMH, KEGG or MetaCyc, so a group may be only a fragment of its pathway.

1. L arabinitol transport via passive diffusion (ABTt)
   L Arabinitol [extracellular space] <-> L Arabinitol [cytosol]

2. Acetaldehyde reversible transport (ACALDt)
   Acetaldehyde [extracellular space] <-> Acetaldehyde [cytosol]
   Genes: none (spontaneous)

3. Transport of N-Acetyl-L-Glutamate, Diffusion (ACGLUtd)
   N-Acetyl-L-glutamate [cytosol] <-> N-Acetyl-L-glutamate [extracellular space]

4. L alanine reversible transport via proton symport (ALAt2r)
   L-Alanine [extracellular space] + H+ [extracellular space] -> L-Alanine [cytosol] + H+ [cytosol]
   Genes: k141_102_122

5. Alanine-Sodium symporter (ALAt4)
   L-Alanine [extracellular space] + Sodium [extracellular space] -> L-Alanine [cytosol] + Sodium [cytosol]
   Genes: k141_102_122 or k141_128_151

6. L-asparagine transport in via sodium symport (ASNt4)
   L-Asparagine [extracellular space] + Sodium [extracellular space] -> L-Asparagine [cytosol] + Sodium [cytosol]
   Genes: k141_128_151

7. CAATPS
   ATP [cytosol] + 2 Calcium [cytosol] + H2O [cytosol] -> ADP [cytosol] + 2 Calcium [extracellular space] + H+ [extracellular space] + Phosphate [cytosol]
   Genes: k141_111_115 or k141_3_4

8. CO2 transporter via diffusion (CO2t)
   CO2 [extracellular space] <-> CO2 [cytosol]
   Genes: none (spontaneous)

9. Deoxyribose transport via ABC system (DRIBabc)
   ATP [cytosol] + Deoxyribose [extracellular space] + H2O [cytosol] -> ADP [cytosol] + Deoxyribose [cytosol] + H+ [cytosol] + Phosphate [cytosol]
   Genes: k141_152_68

10. D lactate transport via proton symport (D_LACt2)
   H+ [extracellular space] + D-Lactate [extracellular space] -> H+ [cytosol] + D-Lactate [cytosol]
   Genes: k141_13_25

11. Iron  II  transport (FE2t)
   Fe2+ [extracellular space] -> Fe2+ [cytosol]
   Genes: k141_102_117 or k141_106_10 or k141_152_58 or k141_97_78

12. Glycoaldehydye reversible transport (GCALDt)
   Glycolaldehyde [extracellular space] <-> Glycolaldehyde [cytosol]

13. D-glucose transport in via proton symport (GLCt2)
   D-Glucose [extracellular space] + H+ [extracellular space] -> D-Glucose [cytosol] + H+ [cytosol]
   Genes: k141_128_205 or k141_62_54

14. Glyceraldehyde facilitated diffusion (GLYALDt)
   D-Glyceraldehyde [extracellular space] <-> D-Glyceraldehyde [cytosol]
   Genes: k141_106_40

15. Glycolate transport via diffusion (GLYCLTt)
   Glycolate [extracellular space] <-> Glycolate [cytosol]

16. Glycolate transport via proton symport, reversible (GLYCLTt2r)
   Glycolate [extracellular space] + H+ [extracellular space] -> Glycolate [cytosol] + H+ [cytosol]
   Genes: k141_13_25

17. Glycerol transport via channel (GLYCt)
   Glycerol [cytosol] <-> Glycerol [extracellular space]
   Genes: k141_106_40 or k141_15_45

18. Glycine reversible transport via proton symport (GLYt2r)
   Glycine [extracellular space] + H+ [extracellular space] -> Glycine [cytosol] + H+ [cytosol]
   Genes: k141_102_122

19. Glycine transport via sodium symport (GLYt4)
   Glycine [extracellular space] + Sodium [extracellular space] -> Glycine [cytosol] + Sodium [cytosol]
   Genes: k141_128_151

20. Guanine transport (GUAt)
   Guanine [extracellular space] <-> Guanine [cytosol]
   Genes: k141_5_2

21. H2O transport via diffusion (H2Ot)
   H2O [extracellular space] <-> H2O [cytosol]
   Genes: k141_106_40 or k141_126_5 or k141_15_45 or k141_62_54 (can also be spontaneous)

22. Potassium reversible transport  via proton symport (Kt2r)
   H+ [extracellular space] + Potassium [extracellular space] -> H+ [cytosol] + Potassium [cytosol]
   Genes: k141_56_110 or (k141_56_110 and k141_78_41)

23. Lactose transport via proton symport (LCTSt)
   H+ [extracellular space] + Lactose [extracellular space] -> H+ [cytosol] + Lactose [cytosol]

24. L lactate reversible transport via proton symport (L_LACt2r)
   H+ [extracellular space] + L-Lactate [extracellular space] -> H+ [cytosol] + L-Lactate [cytosol]
   Genes: k141_13_25

25. D mannose transport in via proton symport (MANt2)
   H+ [extracellular space] + D-Mannose [extracellular space] -> H+ [cytosol] + D-Mannose [cytosol]
   Genes: k141_62_137

26. Sodium transport (uniport) (NAt)
   Sodium [extracellular space] -> Sodium [cytosol]
   Genes: k141_62_43 or k141_62_54

27. Sodium proton antiporter  HNA is 11 (NAt3_1)
   H+ [extracellular space] + Sodium [cytosol] -> H+ [cytosol] + Sodium [extracellular space]
   Genes: k141_122_165 or k141_56_18 or k141_65_81

28. Ammonia reversible transport (NH4t)
   Ammonium [extracellular space] <-> Ammonium [cytosol]
   Genes: k141_78_48

29. NO transport (diffusion) (NOt)
   Nitric oxide [extracellular space] <-> Nitric oxide [cytosol]

30. Octadecenoate  n C181  transport in via uniport (OCDCEAt)
   Octadecenoate (n-C18:1) [extracellular space] <-> Octadecenoate (n-C18:1) [cytosol]

31. Heme transport (PHEMEt)
   Protoheme [extracellular space] <-> Protoheme [cytosol]

32. Phosphate reversible transport via symport (PIt2r)
   H+ [extracellular space] + Phosphate [extracellular space] -> H+ [cytosol] + Phosphate [cytosol]
   Genes: k141_15_12 or k141_56_80

33. L proline reversible transport via proton symport (PROt2r)
   H+ [extracellular space] + L-Proline [extracellular space] -> H+ [cytosol] + L-Proline [cytosol]
   Genes: k141_65_61

34. Na+/Proline-L symporter (PROt4)
   Sodium [extracellular space] + L-Proline [extracellular space] -> Sodium [cytosol] + L-Proline [cytosol]
   Genes: k141_62_43

35. Spermidine transport in via proton antiport (SPMDt3i)
   H+ [extracellular space] + Spermidine [cytosol] -> H+ [cytosol] + Spermidine [extracellular space]

36. Succinate transport via proton symport (SUCCt2r)
   H+ [extracellular space] + Succinate [extracellular space] -> H+ [cytosol] + Succinate [cytosol]
   Genes: k141_4_85

37. Thymine reversible transport via facilated diffusion (THYMt)
   Thymine [extracellular space] <-> Thymine [cytosol]
   Genes: k141_5_2

38. Uracil transport via facilated diffusion (URAt)
   Uracil [extracellular space] <-> Uracil [cytosol]
   Genes: k141_119_44 or k141_5_2

39. Urea transport via facilitate diffusion (UREAt)
   Urea [extracellular space] <-> Urea [cytosol]
   Genes: k141_106_40 or k141_41_215 or k141_62_43 or k141_62_54

40. D xylose reversible transport (XYLt)
   D-Xylose [extracellular space] <-> D-Xylose [cytosol]
   Genes: k141_29_46 or k141_66_1